Path2Models BMID000000140953: Ethylbenzene degradation
Organism: Ralstonia solanacearum CFBP2957
2 reactions and 3 genes.
The model assigns no subsystems; reactions are grouped by the KEGG pathway of their KEGG reaction, so a group may be only a fragment of its pathway. Arrows are two-way because the pipeline did not curate directions.

- CoA + 3-oxo-3-phenylpropionyl-CoA <-> acetyl-CoA(4-) + benzoyl-CoA in the intracellular. R05506 (EC 2.3.1.-, 2.3.1.16), encoded by RCFBP_21009. KEGG R05506.
- H(+) + NADH(2-) + ethylbenzene + dioxygen <-> cis-1,2-dihydro-3-ethylcatechol + NAD(+) in the intracellular. R05440 (EC 1.14.12.-), encoded by RCFBP_20191 or RCFBP_20194. KEGG R05440.

Genes: RCFBP_21009, RCFBP_20191, RCFBP_20194